A KEGG organism pathway
Organism: Xanthomonas citri pv. citri MN10 (Prokaryotes > Bacteria > other Gammaproteobacteria > Xanthomonas) (part 2 of 2)
The steps and any description are KEGG's general ones. This genome's genes are matched to them by orthology.

[Reaction sequence 14 (genes listed for only part of it)]
2. Malonyl-[acp] methyl ester => 3-Ketoglutaryl-[acp] methyl ester. Malonyl-[acp] methyl ester + Malonyl-[acyl-carrier protein] <=> 3-Ketoglutaryl-[acp] methyl ester + CO2 + Acyl-carrier protein (R10115, EC 2.3.1.179, 2.3.1.41). Catalysed by 3-oxoacyl-[acyl-carrier-protein] synthase I: J162_03787, J162_04218; 3-oxoacyl-[acyl-carrier-protein] synthase II: J162_01259.
3. 3-Ketoglutaryl-[acp] methyl ester => 3-Hydroxyglutaryl-[acp] methyl ester. 3-Ketoglutaryl-[acp] methyl ester + NADPH + H+ <=> 3-Hydroxyglutaryl-[acp] methyl ester + NADP+ (R10116, EC 1.1.1.100). Catalysed by 3-oxoacyl-[acyl-carrier protein] reductase: J162_00195, J162_00502, J162_01257, J162_02278, J162_04223.
4. 3-Hydroxyglutaryl-[acp] methyl ester => Enoylglutaryl-[acp] methyl ester. 3-Hydroxyglutaryl-[acp] methyl ester <=> Enoylglutaryl-[acp] methyl ester + H2O (R10117, EC 4.2.1.59). Catalysed by 3-hydroxyacyl-[acyl-carrier-protein] dehydratase: J162_01552.
5. Enoylglutaryl-[acp] methyl ester => Glutaryl-[acp] methyl ester. Reaction R10118. No gene is listed for this step.
6. Glutaryl-[acp] methyl ester => 3-Ketopimeloyl-[acp] methyl ester. Glutaryl-[acp] methyl ester + Malonyl-[acyl-carrier protein] <=> 3-Ketopimeloyl-[acp] methyl ester + CO2 + Acyl-carrier protein (R10119, EC 2.3.1.179, 2.3.1.41). Catalysed by 3-oxoacyl-[acyl-carrier-protein] synthase I: J162_03787, J162_04218; 3-oxoacyl-[acyl-carrier-protein] synthase II: J162_01259.
7. 3-Ketopimeloyl-[acp] methyl ester => 3-Hydroxypimeloyl-[acp] methyl ester. 3-Ketopimeloyl-[acp] methyl ester + NADPH + H+ <=> 3-Hydroxypimeloyl-[acp] methyl ester + NADP+ (R10120, EC 1.1.1.100). Catalysed by 3-oxoacyl-[acyl-carrier protein] reductase: J162_00195, J162_00502, J162_01257, J162_02278, J162_04223.
8. 3-Hydroxypimeloyl-[acp] methyl ester => Enoylpimeloyl-[acp] methyl ester. 3-Hydroxypimeloyl-[acp] methyl ester <=> Enoylpimeloyl-[acp] methyl ester + H2O (R10121, EC 4.2.1.59). Catalysed by 3-hydroxyacyl-[acyl-carrier-protein] dehydratase: J162_01552.
9. Enoylpimeloyl-[acp] methyl ester => Pimeloyl-[acyl-carrier protein] methyl ester. Reaction R10122. No gene is listed for this step.
10. Pimeloyl-[acyl-carrier protein] methyl ester => Pimeloyl-[acyl-carrier protein]. Pimeloyl-[acyl-carrier protein] methyl ester + H2O <=> Pimeloyl-[acyl-carrier protein] + Methanol (R09725, EC 3.1.1.85). Catalysed by pimeloyl-[acyl-carrier protein] methyl ester esterase: J162_00503.

[Reaction sequence 15 (genes listed for only part of it)]
1. Chorismate <=> 4-Hydroxybenzoate. 4-Hydroxybenzoate + Pyruvate <=> Chorismate (R01302, EC 4.1.3.40). Catalysed by chorismate lyase / 3-hydroxybenzoate synthase: J162_04236.
2. 4-Hydroxybenzoate + all-trans-Polyprenyl diphosphate => 4-Hydroxy-3-polyprenylbenzoate. all-trans-Polyprenyl diphosphate + 4-Hydroxybenzoate <=> 4-Hydroxy-3-polyprenylbenzoate + Diphosphate (R05000, EC 2.5.1.39). Catalysed by 4-hydroxybenzoate polyprenyltransferase: J162_00508.
3. 4-Hydroxy-3-polyprenylbenzoate => 2-Polyprenylphenol. Reaction R04985. No gene is listed for this step.
4. 2-Polyprenylphenol => 2-Polyprenyl-6-hydroxyphenol. Reaction R08768. No gene is listed for this step.
5. 2-Polyprenyl-6-hydroxyphenol => 2-Polyprenyl-6-methoxyphenol. 2-Polyprenyl-6-hydroxyphenol + S-Adenosyl-L-methionine <=> 2-Polyprenyl-6-methoxyphenol + S-Adenosyl-L-homocysteine (R08769, EC 2.1.1.222). Catalysed by 2-polyprenyl-6-hydroxyphenyl methylase / 3-demethylubiquinone-9 3-methyltransferase: J162_02538.
6. 2-Polyprenyl-6-methoxyphenol => 2-Methoxy-6-all-trans-polyprenyl-1,4-benzoquinol. 2-Polyprenyl-6-methoxyphenol + Oxygen <=> 2-Methoxy-6-all-trans-polyprenyl-1,4-benzoquinol + H2O (R12658, EC 1.14.13.-). Catalysed by 2-octaprenyl-6-methoxyphenol hydroxylase: J162_00995.
7. 2-Methoxy-6-all-trans-polyprenyl-1,4-benzoquinol => 5-Methoxy-2-methyl-3-(all-trans-polyprenyl)benzene-1,4-diol. S-Adenosyl-L-methionine + 2-Methoxy-6-all-trans-polyprenyl-1,4-benzoquinol <=> S-Adenosyl-L-homocysteine + 5-Methoxy-2-methyl-3-(all-trans-polyprenyl)benzene-1,4-diol (R09737, EC 2.1.1.201). Catalysed by demethylmenaquinone methyltransferase / 2-methoxy-6-polyprenyl-1,4-benzoquinol methylase: J162_00760.
8. 5-Methoxy-2-methyl-3-(all-trans-polyprenyl)benzene-1,4-diol => 3-Demethylubiquinol. 5-Methoxy-2-methyl-3-(all-trans-polyprenyl)benzene-1,4-diol + Reduced acceptor + Oxygen <=> 3-Demethylubiquinol + Acceptor + H2O (R12067, EC 1.14.99.60). Catalysed by 3-demethoxyubiquinol 3-hydroxylase: J162_00996; 3-demethoxyubiquinol 3-hydroxylase: J162_00605.
9. 3-Demethylubiquinol => Ubiquinol. S-Adenosyl-L-methionine + 3-Demethylubiquinol <=> S-Adenosyl-L-homocysteine + Ubiquinol (R12657, EC 2.1.1.64). Catalysed by 2-polyprenyl-6-hydroxyphenyl methylase / 3-demethylubiquinone-9 3-methyltransferase: J162_02538.

[Reaction sequence 16 (genes listed for only part of it)]
1. L-Tryptophan => L-Formylkynurenine. L-Tryptophan + Oxygen <=> L-Formylkynurenine (R00678, EC 1.13.11.11). Catalysed by tryptophan 2,3-dioxygenase: J162_00568.
2. L-Formylkynurenine => L-Kynurenine. Reaction R01959. No gene is listed for this step.
3. L-Kynurenine => 3-Hydroxy-L-kynurenine. L-Kynurenine + Oxygen + NADPH + H+ <=> 3-Hydroxy-L-kynurenine + NADP+ + H2O (R01960, EC 1.14.13.9). Catalysed by kynurenine 3-monooxygenase: J162_01748.
4. 3-Hydroxy-L-kynurenine => 3-Hydroxyanthranilate. 3-Hydroxy-L-kynurenine + H2O <=> 3-Hydroxyanthranilate + L-Alanine (R02668, EC 3.7.1.3). Catalysed by kynureninase: J162_01749.
5. 3-Hydroxyanthranilate => 2-Amino-3-carboxymuconate semialdehyde. 3-Hydroxyanthranilate + Oxygen <=> 2-Amino-3-carboxymuconate semialdehyde (R02665, EC 1.13.11.6). Catalysed by 3-hydroxyanthranilate 3,4-dioxygenase: J162_01751.
6. 2-Amino-3-carboxymuconate semialdehyde => Quinolinate. Quinolinate + H2O <=> 2-Amino-3-carboxymuconate semialdehyde (R04293). Non-enzymatic.
7. Quinolinate => Nicotinate D-ribonucleotide. Nicotinate D-ribonucleotide + Diphosphate + CO2 <=> Quinolinate + 5-Phospho-alpha-D-ribose 1-diphosphate (R03348, EC 2.4.2.19). Catalysed by nicotinate-nucleotide pyrophosphorylase (carboxylating): J162_02847.
8. Nicotinate D-ribonucleotide => Deamino-NAD+. ATP + Nicotinate D-ribonucleotide <=> Diphosphate + Deamino-NAD+ (R03005, EC 2.7.7.18). Catalysed by nicotinate-nucleotide adenylyltransferase: J162_02946.
9. Deamino-NAD+ => NAD+. ATP + Deamino-NAD+ + L-Glutamine + H2O <=> AMP + Diphosphate + NAD+ + L-Glutamate (R00257, EC 6.3.5.1). Catalysed by NAD+ synthase (glutamine-hydrolysing): J162_03383.

[Reaction sequence 17]
1. L-Glutamine => Carbamoyl phosphate. 2 ATP + L-Glutamine + HCO3- + H2O <=> 2 ADP + Orthophosphate + L-Glutamate + Carbamoyl phosphate (R00575, EC 6.3.5.5). Catalysed by carbamoyl-phosphate synthase large subunit: J162_02007; carbamoyl-phosphate synthase small subunit: J162_02005.
2. Carbamoyl phosphate => N-Carbamoyl-L-aspartate. Carbamoyl phosphate + L-Aspartate <=> Orthophosphate + N-Carbamoyl-L-aspartate (R01397, EC 2.1.3.2). Catalysed by aspartate carbamoyltransferase catalytic subunit: J162_03079.
3. N-Carbamoyl-L-aspartate => (S)-Dihydroorotate. (S)-Dihydroorotate + H2O <=> N-Carbamoyl-L-aspartate (R01993, EC 3.5.2.3). Catalysed by dihydroorotase: J162_02521.
4. (S)-Dihydroorotate => Orotate. (S)-Dihydroorotate + Quinone <=> Orotate + Hydroquinone (R01868, EC 1.3.5.2). Catalysed by dihydroorotate dehydrogenase: J162_01949.
5. Orotate + 5-Phospho-alpha-D-ribose 1-diphosphate => Orotidine 5'-phosphate. Orotidine 5'-phosphate + Diphosphate <=> Orotate + 5-Phospho-alpha-D-ribose 1-diphosphate (R01870, EC 2.4.2.10). Catalysed by orotate phosphoribosyltransferase: J162_04059.
6. Orotidine 5'-phosphate => UMP. Orotidine 5'-phosphate <=> UMP + CO2 (R00965, EC 4.1.1.23). Catalysed by orotidine-5'-phosphate decarboxylase: J162_04411.

[Reaction sequence 18 (genes listed for only part of it)]
1. Sulfur-carrier protein => Adenylyl-[sulfur-carrier protein]. Reaction R07459. No gene is listed for this step.
2. Adenylyl-[sulfur-carrier protein] => Thiocarboxy-[sulfur-carrier protein]. Reaction R07461. No gene is listed for this step.
3. New starting compound: L-Tyrosine => Iminoglycine. Reaction R10246. No gene is listed for this step.
4. 1-Deoxy-D-xylulose 5-phosphate + Iminoglycine + Thiocarboxy-[sulfur-carrier protein] => 2-[(2R,5Z)-2-Carboxy-4-methylthiazol-5(2H)-ylidene]ethyl phosphate. 1-Deoxy-D-xylulose 5-phosphate + Iminoglycine + Thiocarboxy-[sulfur-carrier protein] <=> 2-[(2R,5Z)-2-Carboxy-4-methylthiazol-5(2H)-ylidene]ethyl phosphate + Sulfur-carrier protein + 2 H2O (R10247, EC 2.8.1.10). Catalysed by thiazole synthase: J162_03465.
5. 2-[(2R,5Z)-2-Carboxy-4-methylthiazol-5(2H)-ylidene]ethyl phosphate => 2-(2-Carboxy-4-methylthiazol-5-yl)ethyl phosphate. Reaction R09977. No gene is listed for this step.
6. New starting compound: Aminoimidazole ribotide => 4-Amino-2-methyl-5-(phosphooxymethyl)pyrimidine. Aminoimidazole ribotide + S-Adenosyl-L-methionine <=> 4-Amino-2-methyl-5-(phosphooxymethyl)pyrimidine + 5'-Deoxyadenosine + L-Methionine + Formate + CO (R03472, EC 4.1.99.17). Catalysed by phosphomethylpyrimidine synthase: J162_03611.
7. 4-Amino-2-methyl-5-(phosphooxymethyl)pyrimidine => 4-Amino-5-hydroxymethyl-2-methylpyrimidine diphosphate. ATP + 4-Amino-2-methyl-5-(phosphooxymethyl)pyrimidine <=> ADP + 4-Amino-5-hydroxymethyl-2-methylpyrimidine diphosphate (R04509, EC 2.7.4.7). Catalysed by hydroxymethylpyrimidine/phosphomethylpyrimidine kinase: J162_01895.
8. 4-Amino-5-hydroxymethyl-2-methylpyrimidine diphosphate + 2-(2-Carboxy-4-methylthiazol-5-yl)ethyl phosphate => Thiamin monophosphate. 4-Amino-5-hydroxymethyl-2-methylpyrimidine diphosphate + 2-(2-Carboxy-4-methylthiazol-5-yl)ethyl phosphate <=> Thiamin monophosphate + Diphosphate + CO2 (R10712, EC 2.5.1.3). Catalysed by thiamine-phosphate pyrophosphorylase: J162_03581.
9. Thiamin monophosphate => Thiamin diphosphate. ATP + Thiamin monophosphate <=> ADP + Thiamin diphosphate (R00617, EC 2.7.4.16). Catalysed by thiamine-monophosphate kinase: J162_00872.

[Reaction sequence 19 (genes listed for only part of it)]
1. D-Erythrose 4-phosphate <=> 4-Phospho-D-erythronate. Reaction R01825. No gene is listed for this step.
2. 4-Phospho-D-erythronate <=> 2-Oxo-3-hydroxy-4-phosphobutanoate. Reaction R04210. No gene is listed for this step.
3. 2-Oxo-3-hydroxy-4-phosphobutanoate <=> O-Phospho-4-hydroxy-L-threonine. O-Phospho-4-hydroxy-L-threonine + 2-Oxoglutarate <=> 2-Oxo-3-hydroxy-4-phosphobutanoate + L-Glutamate (R05085, EC 2.6.1.52). Catalysed by phosphoserine aminotransferase: J162_01797.
4. O-Phospho-4-hydroxy-L-threonine => 2-Amino-3-oxo-4-phosphonooxybutyrate. O-Phospho-4-hydroxy-L-threonine + NAD+ <=> 2-Amino-3-oxo-4-phosphonooxybutyrate + NADH + H+ (R05681, EC 1.1.1.262). Catalysed by 4-hydroxythreonine-4-phosphate dehydrogenase: J162_00987.
5. 2-Amino-3-oxo-4-phosphonooxybutyrate => 3-Amino-2-oxopropyl phosphate. 2-Amino-3-oxo-4-phosphonooxybutyrate <=> 3-Amino-2-oxopropyl phosphate + CO2 (R07406, EC 1.1.1.262). Catalysed by 4-hydroxythreonine-4-phosphate dehydrogenase: J162_00987.
6. 3-Amino-2-oxopropyl phosphate => Pyridoxine phosphate. 3-Amino-2-oxopropyl phosphate + 1-Deoxy-D-xylulose 5-phosphate <=> Pyridoxine phosphate + Orthophosphate + 2 H2O (R05838, EC 2.6.99.2). Catalysed by pyridoxine 5-phosphate synthase: J162_00122.
7. Pyridoxine phosphate => Pyridoxal phosphate. Pyridoxine phosphate + Oxygen <=> Hydrogen peroxide + Pyridoxal phosphate (R00278, EC 1.4.3.5). Catalysed by pyridoxamine 5'-phosphate oxidase: J162_03174.

[Reaction sequence 20 (genes listed for only part of it)]
1. Tetrahydrofolate => 5,10-Methylenetetrahydrofolate. 5,10-Methylenetetrahydrofolate + Glycine + H2O <=> Tetrahydrofolate + L-Serine (R00945, EC 2.1.2.1). Catalysed by glycine hydroxymethyltransferase: J162_00862.
2. 5,10-Methylenetetrahydrofolate <=> 5,10-Methenyltetrahydrofolate. 5,10-Methylenetetrahydrofolate + NADP+ <=> 5,10-Methenyltetrahydrofolate + NADPH (R01220, EC 1.5.1.5). Catalysed by methylenetetrahydrofolate dehydrogenase (NADP+) / methenyltetrahydrofolate cyclohydrolase: J162_02450.
3. 5,10-Methenyltetrahydrofolate <=> 10-Formyltetrahydrofolate. 5,10-Methenyltetrahydrofolate + H2O <=> 10-Formyltetrahydrofolate + H+ (R01655, EC 3.5.4.9). Catalysed by methylenetetrahydrofolate dehydrogenase (NADP+) / methenyltetrahydrofolate cyclohydrolase: J162_02450.
4. 10-Formyltetrahydrofolate => Tetrahydrofolate. Reaction R00943. No gene is listed for this step.

[Further reactions]
  1,4-Dihydroxy-2-naphthoyl-CoA => 1,4-Dihydroxy-2-naphthoate. 1,4-Dihydroxy-2-naphthoyl-CoA + H2O <=> 1,4-Dihydroxy-2-naphthoate + CoA (R07262, EC 3.1.2.28). Catalysed by 1,4-dihydroxy-2-naphthoyl-CoA hydrolase: J162_00309.
  Demethylmenaquinol => Menaquinol. Demethylmenaquinol + S-Adenosyl-L-methionine <=> Menaquinol + S-Adenosyl-L-homocysteine (R09736, EC 2.1.1.163). Catalysed by demethylmenaquinone methyltransferase / 2-methoxy-6-polyprenyl-1,4-benzoquinol methylase: J162_00760.
  Coproporphyrin III => Fe-coproporphyrin III. Fe-coproporphyrin III + 2 H+ <=> Coproporphyrin III + Fe2+ (R11329, EC 4.99.1.9). Catalysed by protoporphyrin/coproporphyrin ferrochelatase: J162_04358.
  D-Glucose 1-phosphate => UDP-glucose. UTP + D-Glucose 1-phosphate <=> Diphosphate + UDP-glucose (R00289, EC 2.7.7.9). Catalysed by UTP--glucose-1-phosphate uridylyltransferase: J162_02453.
  UDP-glucose => UDP-glucuronate. UDP-glucose + H2O + 2 NAD+ <=> UDP-glucuronate + 2 NADH + 2 H+ (R00286, EC 1.1.1.22). Catalysed by UDPglucose 6-dehydrogenase: J162_01700, J162_03743.
  L-Gulonate => L-Gulono-1,4-lactone. L-Gulono-1,4-lactone + H2O <=> L-Gulonate (R02933, EC 3.1.1.17). Catalysed by gluconolactonase: J162_00666, J162_04384.
  Thiamin monophosphate => Thiamine. Thiamin monophosphate + H2O <=> Thiamine + Orthophosphate (R02135, EC 3.1.3.1). Catalysed by alkaline phosphatase: J162_02927.
  3-Aminopropanal => beta-Alanine. 3-Aminopropanal + NAD+ + H2O <=> beta-Alanine + NADH + H+ (R00904, EC 1.2.1.3). Catalysed by aldehyde dehydrogenase (NAD+): J162_01005, J162_04375.
  8-Amino-7-(carboxyamino)nonanoate => Dethiobiotin. 8-Amino-7-(carboxyamino)nonanoate + ATP <=> Dethiobiotin + ADP + Orthophosphate (R12934, EC 6.3.3.3). Catalysed by dethiobiotin synthetase: J162_03779.
  Phylloquinone => Phylloquinol. Phylloquinone + NADH + H+ <=> Phylloquinol + NAD+ (R03816, EC 1.6.5.2). Catalysed by NAD(P)H dehydrogenase (quinone): J162_00200, J162_02383; NAD(P)H dehydrogenase (quinone): J162_01058, J162_03870; NAD(P)H dehydrogenase (quinone): J162_00454.
  Heme => Heme O. Heme + H2O + trans,trans-Farnesyl diphosphate <=> Heme O + Diphosphate (R07411, EC 2.5.1.141). Catalysed by heme o synthase: J162_04034.
  Heme O => Heme A. Heme O + H2O + 2 Acceptor <=> Heme A + 2 Reduced acceptor (R07412, EC 1.17.99.9). Catalysed by heme a synthase: J162_04035.
  GTP => 7,8-Dihydroneopterin 3'-triphosphate. GTP + H2O <=> 7,8-Dihydroneopterin 3'-triphosphate + Formate (R00424, EC 3.5.4.16). Catalysed by GTP cyclohydrolase IA: J162_04440; GTP cyclohydrolase IB: J162_01924.
  7,8-Dihydroneopterin 3'-triphosphate => 6-Pyruvoyltetrahydropterin. 7,8-Dihydroneopterin 3'-triphosphate <=> 6-Pyruvoyltetrahydropterin + Triphosphate (R04286, EC 4.2.3.12). Catalysed by 6-pyruvoyltetrahydropterin/6-carboxytetrahydropterin synthase: J162_03777.
  4-Methyl-5-(2-phosphooxyethyl)thiazole + 4-Amino-5-hydroxymethyl-2-methylpyrimidine diphosphate => Thiamin monophosphate. 4-Amino-5-hydroxymethyl-2-methylpyrimidine diphosphate + 4-Methyl-5-(2-phosphooxyethyl)thiazole <=> Diphosphate + Thiamin monophosphate (R03223, EC 2.5.1.3). Catalysed by thiamine-phosphate pyrophosphorylase: J162_03581.
  Menaquinone => Menaquinol. Menaquinone + H+ + NADH <=> Menaquinol + NAD+ (R02964, EC 1.6.5.2). Catalysed by NAD(P)H dehydrogenase (quinone): J162_00200, J162_02383; NAD(P)H dehydrogenase (quinone): J162_01058, J162_03870; NAD(P)H dehydrogenase (quinone): J162_00454.
  NAD+ => NADP+. ATP + NAD+ <=> ADP + NADP+ (R00104, EC 2.7.1.23). Catalysed by NAD+ kinase: J162_01743.
  Dihydrofolate <=> Folate. Dihydrofolate + NAD+ <=> Folate + NADH + H+ (R02235, EC 1.5.1.3). Catalysed by dihydrofolate reductase: J162_00967.
  Folate => Tetrahydrofolate. Tetrahydrofolate + 2 NAD+ <=> Folate + 2 NADH + 2 H+ (R00937, EC 1.5.1.3). Catalysed by dihydrofolate reductase: J162_00967.
  Tetrahydrofolate <=> THF-L-glutamate. ATP + Tetrahydrofolate + L-Glutamate <=> ADP + Orthophosphate + THF-L-glutamate (R00942, EC 6.3.2.17). Catalysed by dihydrofolate synthase / folylpolyglutamate synthase: J162_01150.
  Folate => Tetrahydrofolate. Tetrahydrofolate + 2 NADP+ <=> Folate + 2 NADPH + 2 H+ (R00940, EC 1.5.1.3). Catalysed by dihydrofolate reductase: J162_00967.
  Dihydrofolate <=> Folate. Dihydrofolate + NADP+ <=> Folate + NADPH + H+ (R02236, EC 1.5.1.3). Catalysed by dihydrofolate reductase: J162_00967.
  UDP-glucuronate <=> UDP-D-galacturonate (R01385, EC 5.1.3.6). Catalysed by UDP-glucuronate 4-epimerase: J162_04064.
  4-Amino-5-hydroxymethyl-2-methylpyrimidine => 4-Amino-2-methyl-5-(phosphooxymethyl)pyrimidine. ATP + 4-Amino-5-hydroxymethyl-2-methylpyrimidine <=> ADP + 4-Amino-2-methyl-5-(phosphooxymethyl)pyrimidine (R03471, EC 2.7.1.49). Catalysed by hydroxymethylpyrimidine/phosphomethylpyrimidine kinase: J162_01895.
  Enzyme N6-(dihydrolipoyl)lysine <=> Enzyme N6-(lipoyl)lysine. Enzyme N6-(dihydrolipoyl)lysine + NAD+ <=> Enzyme N6-(lipoyl)lysine + NADH + H+ (R07618, EC 1.8.1.4). Catalysed by dihydrolipoyl dehydrogenase: J162_01681, J162_03821.
  Pyridoxal <=> Pyridoxal phosphate. ATP + Pyridoxal <=> ADP + Pyridoxal phosphate (R00174, EC 2.7.1.35). Catalysed by pyridoxine kinase: J162_01671.
  L-Methionine => S-Adenosyl-L-methionine. Orthophosphate + Diphosphate + S-Adenosyl-L-methionine <=> ATP + L-Methionine + H2O (R00177, EC 2.5.1.6). Catalysed by S-adenosylmethionine synthetase: J162_00935.
  Nicotinate => Nicotinate D-ribonucleotide. Nicotinate D-ribonucleotide + Diphosphate + ADP + Orthophosphate <=> Nicotinate + 5-Phospho-alpha-D-ribose 1-diphosphate + ATP + H2O + H+ (R01724, EC 6.3.4.21). Catalysed by nicotinate phosphoribosyltransferase: J162_03685.
  Cob(I)alamin => Cobamide coenzyme. ATP + Cob(I)alamin <=> Triphosphate + Cobamide coenzyme (R01492, EC 2.5.1.17). Catalysed by cob(I)alamin adenosyltransferase: J162_00993; cob(I)alamin adenosyltransferase: J162_03352.
  Biopterin => Tetrahydrobiopterin. Tetrahydrobiopterin + 2 NADP+ <=> Biopterin + 2 NADPH + 2 H+ (R01812, EC 1.5.1.33). Catalysed by pteridine reductase: J162_00804.
  Pyridoxine <=> Pyridoxine phosphate. ATP + Pyridoxine <=> ADP + Pyridoxine phosphate (R01909, EC 2.7.1.35). Catalysed by pyridoxine kinase: J162_01671.
  3-(4-Hydroxyphenyl)pyruvate => Homogentisate. 3-(4-Hydroxyphenyl)pyruvate + Oxygen <=> Homogentisate + CO2 (R02521, EC 1.13.11.27). Catalysed by 4-hydroxyphenylpyruvate dioxygenase: J162_00572.
  Biopterin => 7,8-Dihydrobiopterin. 7,8-Dihydrobiopterin + NADP+ <=> Biopterin + NADPH + H+ (R12644, EC 1.5.1.33). Catalysed by pteridine reductase: J162_00804.
  7,8-Dihydrobiopterin => Tetrahydrobiopterin. Tetrahydrobiopterin + NADP+ <=> 7,8-Dihydrobiopterin + NADPH + H+ (R11765, EC 1.5.1.3, 1.5.1.33). Catalysed by dihydrofolate reductase: J162_00967; pteridine reductase: J162_00804.
  THF-polyglutamate <=> THF-polyglutamate. ATP + THF-polyglutamate(n) + L-Glutamate <=> ADP + Orthophosphate + THF-polyglutamate(n+1) (R04241, EC 6.3.2.17). Catalysed by dihydrofolate synthase / folylpolyglutamate synthase: J162_01150.

Name of this pathway: Biosynthesis of cofactors - Xanthomonas citri pv. citri MN10
KEGG pathway xcw01240

[Modules complete in this genome]
  Riboflavin biosynthesis, plants and bacteria, GTP => riboflavin/FMN/FAD (M00125)
  Tetrahydrofolate biosynthesis, GTP => THF (M00126)
  Adenine ribonucleotide biosynthesis, IMP => ADP,ATP (M00049)
  Pyrimidine ribonucleotide biosynthesis, UMP => UDP/UTP,CDP/CTP (M00052)
  Glutathione biosynthesis, glutamate => glutathione (M00118)
  Pantothenate biosynthesis, valine/L-aspartate => pantothenate (M00119)
  Coenzyme A biosynthesis, pantothenate => CoA (M00120)
  Heme biosynthesis, plants and bacteria, glutamate => heme (M00121)
  Cobalamin biosynthesis, cobyrinate a,c-diamide => cobalamin (M00122)
  Biotin biosynthesis, pimeloyl-ACP/CoA => biotin (M00123)
  Siroheme biosynthesis, glutamyl-tRNA => siroheme (M00846)
  Lipoic acid biosynthesis, plants and bacteria, octanoyl-ACP => dihydrolipoyl-E2/H (M00881)
  Molybdenum cofactor biosynthesis, GTP => molybdenum cofactor (M00880)
